One subsystem of Onthocola_B_stercoravium_corn_gapFilled_adapted (ParkinsonLab/Chicken_microbiome), a genome-scale metabolic model of an organism or community that the file does not name: 3 reactions and 1 gene.

1. 3-oxoadipate:NAD+ oxidoreductase, EC 1.3.1.32
   H+ + NADH + Maleylacetate => NAD + 3-Oxoadipate  (cytosol)
   Genes: k141_208_279_1709

2. 3-oxoadipate:NADP+ oxidoreductase, EC 1.3.1.32
   H+ + NADPH + Maleylacetate => NADP + 3-Oxoadipate  (cytosol)
   Genes: k141_208_279_1709

3. maleylacetate reductase, EC 1.3.1.32
   H+ + NADH + 5-Methylmaleylacetate => NAD + 2-Methyl-3-oxoadipate  (cytosol)
   Genes: k141_208_279_1709

Subsystem: 1,4-dichlorobenzene degradation